One subsystem of AGORA2 Salmonella enterica subsp enterica serovar Montevideo str 413180, a genome-scale metabolic model of Salmonella enterica subsp enterica serovar Montevideo str 413180, version 2.01: 13 reactions and 14 genes.

reaction | equation | compartment | EC | gene rule | PMID
adenylsuccinate lyase | N6-(1,2-Dicarboxyethyl)-AMP <=> AMP + Fumarate | cytosol | 4.3.2.2 | (WP_000423766.1 or QX48_RS17175) or (QX48_RS17175 or WP_000423766.1) | -
adenylosuccinate lyase | (S)-2-[5-Amino-1-(5-phospho-D-ribosyl)imidazole-4-carboxamido]succinate <=> 5-Amino-1-(5-Phospho-D-ribosyl)imidazole-4-carboxamide + Fumarate | cytosol | 4.3.2.2 | (QX48_RS17175 or WP_000423766.1) or (QX48_RS17175 or WP_000423766.1) | -
Phosphoribosylaminoimidazolecarboxamide Formyltransferase | 10-Formyltetrahydrofolate + 5-Amino-1-(5-Phospho-D-ribosyl)imidazole-4-carboxamide <=> 5-Formamido-1-(5-phospho-D-ribosyl)imidazole-4-carboxamide + 5,6,7,8-Tetrahydrofolate | cytosol | 2.1.2.3 | 858315.3.4535_12.peg | -
IMP Cyclohydrolase | H2O + IMP <=> 5-Formamido-1-(5-phospho-D-ribosyl)imidazole-4-carboxamide | cytosol | 2.1.2.3, 3.5.4.10 | 858315.3.4535_12.peg | -
Glutamine Phosphoribosyldiphosphate Amidotransferase | L-glutamine + H2O + 5-Phospho-alpha-D-ribose 1-diphosphate => L-glutamate + Diphosphate + 5-Phospho-beta-D-ribosylamine | cytosol | 2.4.2.14 | 858315.3.333.peg | -
phosphoribosylglycinamide synthetase | ATP + Glycine + 5-Phospho-beta-D-ribosylamine => ADP + N1-(5-Phospho-D-ribosyl)glycinamide + H+ + phosphate | cytosol | 6.3.4.13 | 858315.3.4536.peg | -
phosphoribosylglycinamide formyltransferase, irreversible | 10-Formyltetrahydrofolate + N1-(5-Phospho-D-ribosyl)glycinamide => N2-Formyl-N1-(5-phospho-D-ribosyl)glycinamide + H+ + 5,6,7,8-Tetrahydrofolate | cytosol | 2.1.2.2 | 858315.3.122_3.peg or 858315.3.641_4.peg | -
Phosphoribosylformylglycinamidine Synthase | ATP + N2-Formyl-N1-(5-phospho-D-ribosyl)glycinamide + L-glutamine + H2O => ADP + 2-(Formamido)-N1-(5-phospho-D-ribosyl)acetamidine + L-glutamate + H+ + phosphate | cytosol | 6.3.5.3 | 858315.3.803_5_6.peg or 858315.3.803_5_6.peg | -
phosphoribosylaminoimidazole synthase | ATP + 2-(Formamido)-N1-(5-phospho-D-ribosyl)acetamidine => ADP + 5-amino-1-(5-phospho-D-ribosyl)imidazole + 2 H+ + phosphate | cytosol | 6.3.3.1 | 858315.3.123_8.peg | -
Phosphoribosylaminoimidazole carboxylase | 5-amino-1-(5-phospho-D-ribosyl)imidazole + ATP + Bicarbonate => 5-amino-1-(5-phospho-D-ribosyl)imidazole-4-carboxylate + ADP + H+ + phosphate | cytosol | 4.1.1.21 | 858315.3.1829_9.peg | -
phosphoribosylaminoimidazolesuccinocarboxamide synthase | 5-amino-1-(5-phospho-D-ribosyl)imidazole-4-carboxylate + L-aspartate + ATP => (S)-2-[5-Amino-1-(5-phospho-D-ribosyl)imidazole-4-carboxamido]succinate + ADP + H+ + phosphate | cytosol | 6.3.2.6 | 858315.3.137_10.peg | -
GAR transformylase-T | ATP + Formate + N1-(5-Phospho-D-ribosyl)glycinamide => ADP + N2-Formyl-N1-(5-phospho-D-ribosyl)glycinamide + H+ + phosphate | cytosol | 2.1.2.- | WP_000173437.1 or QX48_RS03185 | -
Insosine Kinase | ATP + Inosine => ADP + H+ + IMP | cytosol | 2.7.1.73 | QX48_RS08790 | -

Subsystem: Purine synthesis